One subsystem of 4_gapfilling_aucome (AuReMe/MeneVal), a genome-scale metabolic model of an organism or community that the file does not name: 5 reactions and 5 genes.

- (2R,3S)-2-methylisocitrate <-> cis-2-methylaconitate + H2O in the cytosol. Aconitate hydratase 2, encoded by c0147.
- (2S,3S)-2-methylcitrate <-> cis-2-methylaconitate + H2O in the cytosol. 2-methylcitrate dehydratase, encoded by c0453.
- (2R,3S)-2-methylisocitrate <-> succinate + pyruvate in the cytosol. Probable methylisocitrate lyase, encoded by c0451.
- CoA + propanoate + ATP -> propanoyl-CoA + diphosphate + AMP in the cytosol. Propionate--CoA ligase, encoded by c0454.
- propanoyl-CoA + H2O + oxaloacetate <-> (2S,3S)-2-methylcitrate + CoA + H+ in the cytosol. 2-methylcitrate synthase, encoded by c0452.

Genes: c0453, c0452, c0147, c0451, c0454

Subsystem: 2-methylcitrate cycle I